Nucleotide interconversion in Bifidobacterium longum
Subsystem of Bifidobacterium longum longum CCUG 52486 (cgj-tang/MAMBO_MCMC_run), a genome-scale metabolic model of Bifidobacterium longum. It holds 13 reactions and 4 genes.
The model file names no subsystems; reactions are grouped by the subsystem or pathway that their identifiers have in BiGG, VMH, KEGG or MetaCyc, so a group may be only a fragment of its pathway.

1. 2,3-Cyclic UMP 3-nucleotidohydrolase, EC 3.1.4.16
   2',3'-cyclic UMP(1-) + H2O → 3'-UMP(2-) + H+  (cytosol)
   Genes: 0000000.0.peg.1975

2. 2,3-Cyclic CMP 3-nucleotidohydrolase, EC 3.1.4.16
   2,3-Cyclic CMP + H2O → 3-cmp + H+  (cytosol)
   Genes: 0000000.0.peg.1975

3. 2,3-Cyclic AMP 3-nucleotidohydrolase, EC 3.1.4.16
   2,3-Cyclic AMP + H2O → 3'-AMP(2-) + H+  (cytosol)
   Genes: 0000000.0.peg.1975

4. 2,3-Cyclic GMP 3-nucleotidohydrolase, EC 3.1.4.16
   2,3-Cyclic GMP + H2O → 3-GMP + H+  (cytosol)
   Genes: 0000000.0.peg.1975

5. adenylate kinase (dTTP)
   AMP + dTTP ⇌ ADP + dTDP  (cytosol)
   Genes: 537937.5.peg.1827

6. adenylate kinase (dUTP)
   AMP + dUTP ⇌ ADP + dUDP  (cytosol)
   Genes: 537937.5.peg.1827

7. ATP:dUMP phosphotransferase, EC 3.2.1.18
   ATP + dUMP ⇌ ADP + dUDP  (cytosol)
   Genes: 0000000.0.peg.1555

8. adenylate kinase (CTP)
   AMP + CTP ⇌ ADP + CDP  (cytosol)
   Genes: 537937.5.peg.1827

9. adenylate kinase (dATP)
   AMP + dATP ⇌ ADP + dADP  (cytosol)
   Genes: 537937.5.peg.1827

10. ATP:AMP phosphotransferase Purine metabolism EC:2.7.4.11
   ATP + dAMP(2-) ⇌ ADP + dADP  (cytosol)
   Genes: 0000000.0.peg.1827

11. adenylate kinase (dCTP)
   AMP + dCTP ⇌ ADP + dCDP  (cytosol)
   Genes: 537937.5.peg.1827

12. adenylate kinase (dGTP)
   AMP + dGTP ⇌ ADP + dGDP  (cytosol)
   Genes: 537937.5.peg.1827

13. Uridine triphosphate:AMP phosphotransferase, EC 2.7.4.10
   AMP + UTP ⇌ ADP + UDP  (cytosol)
   Genes: 537937.5.peg.1827